One subsystem of Listeria_monocytogenes_J0161_FSL_R2_499 (opencobra/cobratoolbox), a genome-scale metabolic model of Listeria monocytogenes J0161: 147 reactions and 165 genes.

reaction | equation | compartment | EC | gene rule | PMID
1,2 diacylglycerol transport (extracellular to cytoplasm, n-C18:0) | 1,2-Diacyl-sn-glycerol (dioctadecanoyl, n-C18:0) [extracellular space] => 1,2-Diacyl-sn-glycerol (dioctadecanoyl, n-C18:0) [cytosol] | several | - | - | -
S-Propane-1,2-diol facilitated transport | (S)-propane-1,2-diol [extracellular space] <=> (S)-propane-1,2-diol [cytosol] | several | - | - | -
Acetaldehyde Reversible Transport | acetaldehyde [extracellular space] <=> acetaldehyde [cytosol] | several | - | - | -
N-Acetyl-D-glucosamine transport via PEP:Pyr PTS | N-acetyl-D-glucosamine [extracellular space] + Phosphoenolpyruvate [cytosol] => N-acetyl-D-glucosamine 6-phosphate(2-) [cytosol] + pyruvate [cytosol] | several | - | 393130.11.peg.1056 | -
R acetoin diffusion | (R)-Acetoin [extracellular space] <=> (R)-Acetoin [cytosol] | several | - | - | -
Acetate Reversible Transport via Proton Symport | acetate [extracellular space] + H+ [extracellular space] <=> acetate [cytosol] + H+ [cytosol] | several | - | - | -
Adenosylcobalamin transport via ABC system | Adenosylcobalamin [extracellular space] + ATP [cytosol] + H2O [cytosol] => Adenosylcobalamin [cytosol] + ADP [cytosol] + H+ [cytosol] + phosphate [cytosol] | several | - | 393130.11.peg.1128 | -
L-alanyl-L-aspartate transport via ABC system | L-alanyl-L-aspartate [extracellular space] + ATP [cytosol] + H2O [cytosol] => ADP [cytosol] + L-alanyl-L-aspartate [cytosol] + H+ [cytosol] + phosphate [cytosol] | several | - | 393130.11.peg.2247 or (393130.11.peg.161 or 393130.11.peg.2633 or 393130.11.peg.2095 or 393130.11.peg.148 or 393130.11.peg.2250) or 393130.11.peg.2246 or (393130.11.peg.150 or 393130.11.peg.2248 or 393130.11.peg.286) | -
L-alanyl-L-glutamine transport via ABC system | L-alanyl-L-glutamine [extracellular space] + ATP [cytosol] + H2O [cytosol] => ADP [cytosol] + L-alanyl-L-glutamine [cytosol] + H+ [cytosol] + phosphate [cytosol] | several | - | 393130.11.peg.2247 or (393130.11.peg.161 or 393130.11.peg.2633 or 393130.11.peg.2095 or 393130.11.peg.148 or 393130.11.peg.2250) or 393130.11.peg.2246 or (393130.11.peg.150 or 393130.11.peg.2248 or 393130.11.peg.286) | -
L-alanyl-L-glutamate transport via ABC system | L-alanyl-L-glutamate [extracellular space] + ATP [cytosol] + H2O [cytosol] => ADP [cytosol] + L-alanyl-L-glutamate [cytosol] + H+ [cytosol] + phosphate [cytosol] | several | - | 393130.11.peg.2247 or (393130.11.peg.161 or 393130.11.peg.2633 or 393130.11.peg.2095 or 393130.11.peg.148 or 393130.11.peg.2250) or 393130.11.peg.2246 or (393130.11.peg.150 or 393130.11.peg.2248 or 393130.11.peg.286) | -
L-alanylglycine transport via ABC system | L-alanylglycine [extracellular space] + ATP [cytosol] + H2O [cytosol] => ADP [cytosol] + L-alanylglycine [cytosol] + H+ [cytosol] + phosphate [cytosol] | several | - | 393130.11.peg.2247 or (393130.11.peg.161 or 393130.11.peg.2633 or 393130.11.peg.2095 or 393130.11.peg.148 or 393130.11.peg.2250) or 393130.11.peg.2246 or (393130.11.peg.150 or 393130.11.peg.2248 or 393130.11.peg.286) | -
L-alanyl-L-histidine transport via ABC system | L-alanyl-L-histidine [extracellular space] + ATP [cytosol] + H2O [cytosol] => ADP [cytosol] + L-alanyl-L-histidine [cytosol] + H+ [cytosol] + phosphate [cytosol] | several | - | 393130.11.peg.2247 or (393130.11.peg.161 or 393130.11.peg.2633 or 393130.11.peg.2095 or 393130.11.peg.148 or 393130.11.peg.2250) or 393130.11.peg.2246 or (393130.11.peg.150 or 393130.11.peg.2248 or 393130.11.peg.286) | -
L-alanyl-L-leucine transport via ABC system | L-alanyl-L-leucine [extracellular space] + ATP [cytosol] + H2O [cytosol] => ADP [cytosol] + L-alanyl-L-leucine [cytosol] + H+ [cytosol] + phosphate [cytosol] | several | - | 393130.11.peg.2247 or (393130.11.peg.161 or 393130.11.peg.2633 or 393130.11.peg.2095 or 393130.11.peg.148 or 393130.11.peg.2250) or 393130.11.peg.2246 or (393130.11.peg.150 or 393130.11.peg.2248 or 393130.11.peg.286) | -
L-alanyl-L-threonine transport via ABC system | L-alanyl-L-threonine [extracellular space] + ATP [cytosol] + H2O [cytosol] => ADP [cytosol] + L-alanyl-L-threonine [cytosol] + H+ [cytosol] + phosphate [cytosol] | several | - | 393130.11.peg.2247 or (393130.11.peg.161 or 393130.11.peg.2633 or 393130.11.peg.2095 or 393130.11.peg.148 or 393130.11.peg.2250) or 393130.11.peg.2246 or (393130.11.peg.150 or 393130.11.peg.2248 or 393130.11.peg.286) | -
L-Alanine Reversible Transport via Proton Symport | L-alanine [extracellular space] + H+ [extracellular space] <=> L-alanine [cytosol] + H+ [cytosol] | several | - | - | -
Allatoin transport in via proton symport | Allantoin [extracellular space] + H+ [extracellular space] <=> Allantoin [cytosol] + H+ [cytosol] | several | - | 393130.11.peg.491 | -
arbutin transport via PEP:Pyr PTS | Arbutin [extracellular space] + Phosphoenolpyruvate [cytosol] => Arbutin 6-phosphate [cytosol] + pyruvate [cytosol] | several | - | (393130.11.peg.2918 or 393130.11.peg.1088 or 393130.11.peg.2906 or 393130.11.peg.2815 or 393130.11.peg.28) and 393130.11.peg.1056 and (393130.11.peg.2918 or 393130.11.peg.1088 or 393130.11.peg.2906 or 393130.11.peg.28) and (393130.11.peg.2918 or 393130.11.peg.1088 or 393130.11.peg.2906 or 393130.11.peg.28) | -
L-arabinose transport via ABC system | L-arabinose [extracellular space] + ATP [cytosol] + H2O [cytosol] => ADP [cytosol] + L-arabinose [cytosol] + H+ [cytosol] + phosphate [cytosol] | several | 3.6.3.17 | 393130.11.peg.296 or (393130.11.peg.2058 and (393130.11.peg.2057 or 393130.11.peg.909) and (393130.11.peg.2059 or 393130.11.peg.910)) | -
L-arganine reversible transport via proton symport | L-argininium(1+) [extracellular space] + H+ [extracellular space] <=> L-argininium(1+) [cytosol] + H+ [cytosol] | several | - | - | -
arsenobetaine transport in via ABC system | Arsenobetaine [extracellular space] + ATP [cytosol] + H2O [cytosol] => ADP [cytosol] + Arsenobetaine [cytosol] + H+ [cytosol] + phosphate [cytosol] | several | - | (393130.11.peg.1069 or 393130.11.peg.1467) and (393130.11.peg.1067 or 393130.11.peg.1466) and (393130.11.peg.1068 or 393130.11.peg.1467) | -
arsenobetaine transport in via proton symport | Arsenobetaine [extracellular space] + H+ [extracellular space] <=> Arsenobetaine [cytosol] + H+ [cytosol] | several | - | 393130.11.peg.2142 | -
L-asparagine reversible transport via proton symport | L-asparagine [extracellular space] + H+ [extracellular space] <=> L-asparagine [cytosol] + H+ [cytosol] | several | - | - | -
arsenite transport via diffusion | arsenite [extracellular space] <=> arsenite [cytosol] | several | - | 393130.11.peg.1345 | -
Arsenate transport via permease | arsenate [extracellular space] <=> arsenate [cytosol] | several | - | 393130.11.peg.1345 | -
L-aspartate reversible transport via proton symport | L-aspartate(1-) [extracellular space] + H+ [extracellular space] <=> L-aspartate(1-) [cytosol] + H+ [cytosol] | several | - | - | -
Biotin transport via ABC system | ATP [cytosol] + Biotin [extracellular space] + H2O [cytosol] => ADP [cytosol] + Biotin [cytosol] + H+ [cytosol] + phosphate [cytosol] | several | - | 393130.11.peg.641 | -
Butyrate transport via proton symport | butyrate [extracellular space] + H+ [extracellular space] => butyrate [cytosol] + H+ [cytosol] | several | - | - | -
Calcium transport via proton antiport, irreversible | calcium(2+) [extracellular space] + H+ [cytosol] => calcium(2+) [cytosol] + H+ [extracellular space] | several | - | - | -
Cob(1)alamin transport via ABC system | ATP [cytosol] + Cob(I)alamin [extracellular space] + H2O [cytosol] => ADP [cytosol] + Cob(I)alamin [cytosol] + H+ [cytosol] + phosphate [cytosol] | several | 3.6.3.33 | 393130.11.peg.1128 | -
Cob(II)alamin transport via ABC system | ATP [cytosol] + Cob(II)alamin [extracellular space] + H2O [cytosol] => ADP [cytosol] + Cob(II)alamin [cytosol] + H+ [cytosol] + phosphate [cytosol] | several | - | 393130.11.peg.1128 | -
cadmium transport out via ABC system | ATP [cytosol] + Cadmium [cytosol] + H2O [cytosol] => ADP [cytosol] + Cadmium [extracellular space] + H+ [cytosol] + phosphate [cytosol] | several | 3.6.3.3, 3.6.3.46 | 393130.11.peg.686 or 393130.11.peg.1900 | -
cadmium transport out via antiport, reversible | Cadmium [cytosol] + H+ [extracellular space] + potassium [extracellular space] <=> Cadmium [extracellular space] + H+ [cytosol] + potassium [cytosol] | several | - | 393130.11.peg.2639 | -
potassium transport via uniport reversible (facilitated diffusion) | potassium [extracellular space] <=> potassium [cytosol] | several | - | 393130.11.peg.1066 | -
potassium proton antiporter irreversible | H+ [extracellular space] + potassium [cytosol] => H+ [cytosol] + potassium [extracellular space] | several | - | 393130.11.peg.1046 or 393130.11.peg.1076 | -
H+/K+ Gastric/Non-Gastric P-ATPase And ABC ATPase | ATP [cytosol] + H2O [cytosol] + potassium [extracellular space] => ADP [cytosol] + H+ [extracellular space] + potassium [cytosol] + phosphate [cytosol] | several | 3.6.3.10, 3.6.3.12 | 393130.11.peg.2812 or 393130.11.peg.2810 or 393130.11.peg.2811 | -
Zinc transport out via antiport | H+ [extracellular space] + potassium [extracellular space] + Zinc [cytosol] <=> H+ [cytosol] + potassium [cytosol] + Zinc [extracellular space] | several | - | 393130.11.peg.2639 | -
zinc transport via ABC system | ATP [cytosol] + H2O [cytosol] + Zinc [extracellular space] => ADP [cytosol] + H+ [cytosol] + phosphate [cytosol] + Zinc [cytosol] | several | 3.6.3.5 | (393130.11.peg.163 or 393130.11.peg.1492) and (393130.11.peg.162 or 393130.11.peg.1716) and (393130.11.peg.164 or 393130.11.peg.1491) | -
cellobiose transport via PEPPyr PTS | cellobiose [extracellular space] + Phosphoenolpyruvate [cytosol] => 6-Phospho-beta-D-glucosyl-(1,4)-D-glucose [cytosol] + pyruvate [cytosol] | several | - | (393130.11.peg.1151 or 393130.11.peg.318 or 393130.11.peg.966 or 393130.11.peg.1765 or 393130.11.peg.413 or 393130.11.peg.359 or 393130.11.peg.2813 or 393130.11.peg.2896) or ((393130.11.peg.967 or 393130.11.peg.953 or 393130.11.peg.358 or 393130.11.peg.42 or 393130.11.peg.2897 or 393130.11.peg.2814 or 393130.11.peg.317 or 393130.11.peg.2840 or 393130.11.peg.412 or 393130.11.peg.2914) and (393130.11.peg.320 or 393130.11.peg.316 or 393130.11.peg.968 or 393130.11.peg.2899 or 393130.11.peg.1764 or 393130.11.peg.2815 or 393130.11.peg.2911 or 393130.11.peg.360)) | -
L-cysteinylglycine transport via ABC system | ATP [cytosol] + L-cysteinylglycine [extracellular space] + H2O [cytosol] => ADP [cytosol] + L-cysteinylglycine [cytosol] + H+ [cytosol] + phosphate [cytosol] | several | - | 393130.11.peg.2247 or (393130.11.peg.161 or 393130.11.peg.2633 or 393130.11.peg.2095 or 393130.11.peg.148 or 393130.11.peg.2250) or 393130.11.peg.2246 or (393130.11.peg.150 or 393130.11.peg.2248 or 393130.11.peg.286) | -
choline transport via ABC system | ATP [cytosol] + Choline [extracellular space] + H2O [cytosol] => ADP [cytosol] + Choline [cytosol] + H+ [cytosol] + phosphate [cytosol] | several | - | 393130.11.peg.1472 and 393130.11.peg.1473 and 393130.11.peg.1470 and 393130.11.peg.1471 | -
Choline ABC transport | ATP [cytosol] + Choline sulfate [extracellular space] + H2O [cytosol] => ADP [cytosol] + Choline sulfate [cytosol] + H+ [cytosol] + phosphate [cytosol] | several | - | 393130.11.peg.1472 and 393130.11.peg.1473 and 393130.11.peg.1470 and 393130.11.peg.1471 | -
CO2 Transporter via Diffusion | CO2 [extracellular space] <=> CO2 [cytosol] | several | - | - | -
cobalt transport in/out via permease (no H+) | Co2+ [cytosol] <=> Co2+ [extracellular space] | several | - | 393130.11.peg.1119 or 393130.11.peg.694 or 393130.11.peg.602 | -
L-carnitine transport via ABC system | ATP [cytosol] + L-Carnitine [extracellular space] + H2O [cytosol] => ADP [cytosol] + L-Carnitine [cytosol] + H+ [cytosol] + phosphate [cytosol] | several | - | 393130.11.peg.1472 and 393130.11.peg.1473 and 393130.11.peg.1470 and 393130.11.peg.1471 | -
cytosine transport in via proton symport | cytosine [extracellular space] + H+ [extracellular space] => cytosine [cytosol] + H+ [cytosol] | several | - | 393130.11.peg.491 | -
Crotono-betaine ABC transport | ATP [cytosol] + crotonobetaine [extracellular space] + H2O [cytosol] => ADP [cytosol] + crotonobetaine [cytosol] + H+ [cytosol] + phosphate [cytosol] | several | - | (393130.11.peg.1069 or 393130.11.peg.1467) and (393130.11.peg.1067 or 393130.11.peg.1466) and (393130.11.peg.1068 or 393130.11.peg.1467) | -
L-cysteine reversible transport via proton symport | L-cysteine [extracellular space] + H+ [extracellular space] <=> L-cysteine [cytosol] + H+ [cytosol] | several | - | - | -
D-Alanine Transport via Proton Symport | D-alanine [extracellular space] + H+ [extracellular space] <=> D-alanine [cytosol] + H+ [cytosol] | several | - | (393130.11.peg.835) or 393130.11.peg.835 | -
Fatty acid (dodecanoate) transport via facilitated irreversible diffusion | laurate [extracellular space] <=> laurate [cytosol] | several | - | - | -
Dextrin uptake via ABC transporter | ATP [cytosol] + Dextrin [extracellular space] + H2O [cytosol] => ADP [cytosol] + Dextrin [cytosol] + H+ [cytosol] + phosphate [cytosol] | several | - | - | -
d_Serine transport via proton symport | H+ [extracellular space] + D-serine [extracellular space] <=> H+ [cytosol] + D-serine [cytosol] | several | - | 393130.11.peg.835 | -
Ethanolamine transport in via proton symport | etha [extracellular space] + H+ [extracellular space] => Ethanolamine [cytosol] + H+ [cytosol] | several | - | 393130.11.peg.1227 | -
Ethanol Reversible Transport | ethanol [extracellular space] <=> ethanol [cytosol] | several | - | - | -
iron (II) transport via ABC system | ATP [cytosol] + Fe2+ [extracellular space] + H2O [cytosol] => ADP [cytosol] + Fe2+ [cytosol] + H+ [cytosol] + phosphate [cytosol] | several | - | 393130.11.peg.2157 | -
iron (III) transport via ABC system | ATP [cytosol] + Fe3+ [extracellular space] + H2O [cytosol] => ADP [cytosol] + Fe3+ [cytosol] + H+ [cytosol] + phosphate [cytosol] | several | 3.6.3.30 | - | -
iron III transport | Fe3+ [extracellular space] => Fe3+ [cytosol] | several | - | 393130.11.peg.406 and 393130.11.peg.405 | -
formate transport in via proton symport | Formate [extracellular space] + H+ [extracellular space] <=> Formate [cytosol] + H+ [cytosol] | several | - | - | -
D-fructose transport via PEP:Pyr PTS | D-Fructose [extracellular space] + Phosphoenolpyruvate [cytosol] => D-Fructose 1-phosphate [cytosol] + pyruvate [cytosol] | several | - | 393130.11.peg.1056 and (393130.11.peg.2395 or 393130.11.peg.675) and (393130.11.peg.2189 or 393130.11.peg.676 or 393130.11.peg.2864 or 393130.11.peg.2395 or 393130.11.peg.465) and (393130.11.peg.395 or 393130.11.peg.464 or 393130.11.peg.2395 or 393130.11.peg.674 or 393130.11.peg.2190) | -
Galactitol transport via PEP:Pyr PTS | galactitol [extracellular space] + Phosphoenolpyruvate [cytosol] => Galactitol 1-phosphate [cytosol] + pyruvate [cytosol] | several | - | (393130.11.peg.2795 or 393130.11.peg.2146 or 393130.11.peg.544) and 393130.11.peg.1056 and (393130.11.peg.543 or 393130.11.peg.2147 or 393130.11.peg.2796) and (393130.11.peg.2148 or 393130.11.peg.539 or 393130.11.peg.2797) | -
D-glucosamine transport via PEP:Pyr PTS | D-Glucosamine [extracellular space] + Phosphoenolpyruvate [cytosol] => D-Glucosamine 6-phosphate [cytosol] + pyruvate [cytosol] | several | - | 393130.11.peg.1056 | -
gbbtn[c] ABC transport | ATP [cytosol] + gamma-butyrobetaine [extracellular space] + H2O [cytosol] => ADP [cytosol] + gamma-butyrobetaine [cytosol] + H+ [cytosol] + phosphate [cytosol] | several | - | (393130.11.peg.1069 or 393130.11.peg.1467) and (393130.11.peg.1067 or 393130.11.peg.1466) and (393130.11.peg.1068 or 393130.11.peg.1467) | -
Glycoaldehydye reversible transport | glycolaldehyde [extracellular space] <=> glycolaldehyde [cytosol] | several | - | - | -
D-glucose transport via ABC system | ATP [cytosol] + D-glucose [extracellular space] + H2O [cytosol] => ADP [cytosol] + D-glucose [cytosol] + H+ [cytosol] + phosphate [cytosol] | several | 3.6.3.17 | 393130.11.peg.296 or (393130.11.peg.2058 and (393130.11.peg.2057 or 393130.11.peg.909) and (393130.11.peg.2059 or 393130.11.peg.910)) | -
D-glucose transport via PEP:Pyr PTS | D-glucose [extracellular space] + Phosphoenolpyruvate [cytosol] => D-Glucose 6-phosphate [cytosol] + pyruvate [cytosol] | several | - | (393130.11.peg.1056 and 393130.11.peg.1070) or (393130.11.peg.1070) | -
L-glutamine reversible transport via proton symport | L-glutamine [extracellular space] + H+ [extracellular space] <=> L-glutamine [cytosol] + H+ [cytosol] | several | - | - | -
4-aminobutyrate/glutamate antiport | 4-Aminobutanoate [cytosol] + L-glutamate(1-) [extracellular space] <=> 4-Aminobutanoate [extracellular space] + L-glutamate(1-) [cytosol] | several | - | 393130.11.peg.2423 | -
Glycyl-L-asparagine transport via ABC system | ATP [cytosol] + Glycyl-L-asparagine [extracellular space] + H2O [cytosol] => ADP [cytosol] + Glycyl-L-asparagine [cytosol] + H+ [cytosol] + phosphate [cytosol] | several | - | 393130.11.peg.2247 or (393130.11.peg.161 or 393130.11.peg.2633 or 393130.11.peg.2095 or 393130.11.peg.148 or 393130.11.peg.2250) or 393130.11.peg.2246 or (393130.11.peg.150 or 393130.11.peg.2248 or 393130.11.peg.286) | -
Glycyl-L-aspartate transport via ABC system | ATP [cytosol] + Glycyl-L-aspartate [extracellular space] + H2O [cytosol] => ADP [cytosol] + Glycyl-L-aspartate [cytosol] + H+ [cytosol] + phosphate [cytosol] | several | - | 393130.11.peg.2247 or (393130.11.peg.161 or 393130.11.peg.2633 or 393130.11.peg.2095 or 393130.11.peg.148 or 393130.11.peg.2250) or 393130.11.peg.2246 or (393130.11.peg.150 or 393130.11.peg.2248 or 393130.11.peg.286) | -
Glycine betaine transport via ABC system | ATP [cytosol] + glycine betaine [extracellular space] + H2O [cytosol] => ADP [cytosol] + glycine betaine [cytosol] + H+ [cytosol] + phosphate [cytosol] | several | - | ((393130.11.peg.1069 or 393130.11.peg.1467) and (393130.11.peg.1067 or 393130.11.peg.1466) and (393130.11.peg.1068 or 393130.11.peg.1467)) or (393130.11.peg.1067 or 393130.11.peg.1466) | -
Glycine betaine transport via proton symport, reversible | glycine betaine [extracellular space] + H+ [extracellular space] <=> glycine betaine [cytosol] + H+ [cytosol] | several | - | 393130.11.peg.2142 | -
Gly-Cys ABC transporter | ATP [cytosol] + Gly-Cys [extracellular space] + H2O [cytosol] => ADP [cytosol] + Gly-Cys [cytosol] + H+ [cytosol] + phosphate [cytosol] | several | - | 393130.11.peg.2247 or (393130.11.peg.161 or 393130.11.peg.2633 or 393130.11.peg.2095 or 393130.11.peg.148 or 393130.11.peg.2250) or 393130.11.peg.2246 or (393130.11.peg.150 or 393130.11.peg.2248 or 393130.11.peg.286) | -
Glycerol Transport via Channel | Glycerol [cytosol] <=> Glycerol [extracellular space] | several | - | 393130.11.peg.1586 or 393130.11.peg.1208 | -
Glycyl-L-glutamine transport via ABC system | ATP [cytosol] + Glycyl-L-glutamine [extracellular space] + H2O [cytosol] => ADP [cytosol] + Glycyl-L-glutamine [cytosol] + H+ [cytosol] + phosphate [cytosol] | several | - | 393130.11.peg.2247 or (393130.11.peg.161 or 393130.11.peg.2633 or 393130.11.peg.2095 or 393130.11.peg.148 or 393130.11.peg.2250) or 393130.11.peg.2246 or (393130.11.peg.150 or 393130.11.peg.2248 or 393130.11.peg.286) | -
Glycyl-L-glutamate transport via ABC system | ATP [cytosol] + Glycyl-L-glutamate [extracellular space] + H2O [cytosol] => ADP [cytosol] + Glycyl-L-glutamate [cytosol] + H+ [cytosol] + phosphate [cytosol] | several | - | 393130.11.peg.2247 or (393130.11.peg.161 or 393130.11.peg.2633 or 393130.11.peg.2095 or 393130.11.peg.148 or 393130.11.peg.2250) or 393130.11.peg.2246 or (393130.11.peg.150 or 393130.11.peg.2248 or 393130.11.peg.286) | -
Transport of Glycylleucine by the Apical Pept1 Amino Acid Transporters | Glycylleucine [extracellular space] + H+ [extracellular space] => Glycylleucine [cytosol] + H+ [cytosol] | several | - | 393130.11.peg.2247 or (393130.11.peg.161 or 393130.11.peg.2633 or 393130.11.peg.2095 or 393130.11.peg.148 or 393130.11.peg.2250) or 393130.11.peg.2246 or (393130.11.peg.150 or 393130.11.peg.2248 or 393130.11.peg.286) | -
Glycyl-L-methionine transport via ABC system | ATP [cytosol] + Glycyl-L-methionine [extracellular space] + H2O [cytosol] => ADP [cytosol] + Glycyl-L-methionine [cytosol] + H+ [cytosol] + phosphate [cytosol] | several | - | 393130.11.peg.2247 or (393130.11.peg.161 or 393130.11.peg.2633 or 393130.11.peg.2095 or 393130.11.peg.148 or 393130.11.peg.2250) or 393130.11.peg.2246 or (393130.11.peg.150 or 393130.11.peg.2248 or 393130.11.peg.286) | -
Glycyl-L-phenylalanine transport via ABC system | ATP [cytosol] + Glycylphenylalanine [extracellular space] + H2O [cytosol] => ADP [cytosol] + Glycylphenylalanine [cytosol] + H+ [cytosol] + phosphate [cytosol] | several | - | 393130.11.peg.2247 or (393130.11.peg.161 or 393130.11.peg.2633 or 393130.11.peg.2095 or 393130.11.peg.148 or 393130.11.peg.2250) or 393130.11.peg.2246 or (393130.11.peg.150 or 393130.11.peg.2248 or 393130.11.peg.286) | -
Glycyl-L-proline transport via ABC system | ATP [cytosol] + Glycylproline [extracellular space] + H2O [cytosol] => ADP [cytosol] + Glycylproline [cytosol] + H+ [cytosol] + phosphate [cytosol] | several | - | 393130.11.peg.2247 or (393130.11.peg.161 or 393130.11.peg.2633 or 393130.11.peg.2095 or 393130.11.peg.148 or 393130.11.peg.2250) or 393130.11.peg.2246 or (393130.11.peg.150 or 393130.11.peg.2248 or 393130.11.peg.286) | -
Glycyl-L-tyrosine transport via ABC system | ATP [cytosol] + Glycyl-L-tyrosine [extracellular space] + H2O [cytosol] => ADP [cytosol] + Glycyl-L-tyrosine [cytosol] + H+ [cytosol] + phosphate [cytosol] | several | - | 393130.11.peg.2247 or (393130.11.peg.161 or 393130.11.peg.2633 or 393130.11.peg.2095 or 393130.11.peg.148 or 393130.11.peg.2250) or 393130.11.peg.2246 or (393130.11.peg.150 or 393130.11.peg.2248 or 393130.11.peg.286) | -
Glycine Reversible Transport via Proton Symport | Glycine [extracellular space] + H+ [extracellular space] <=> Glycine [cytosol] + H+ [cytosol] | several | - | 393130.11.peg.835 | -
H2O Transport via Diffusion | H2O [extracellular space] <=> H2O [cytosol] | several | - | - | -
Fatty Acid Transport via Diffusion | Hexadecanoate (n-C16:0) [extracellular space] <=> Hexadecanoate (n-C16:0) [cytosol] | several | - | - | -
Heme transport via ABC system | ATP [cytosol] + H2O [cytosol] + Protoheme [extracellular space] => ADP [cytosol] + H+ [cytosol] + Protoheme [cytosol] + phosphate [cytosol] | several | 3.6.3.41 | - | -
Mercury (Hg+2) ABC transporter | ATP [cytosol] + H2O [cytosol] + Hg2+ [cytosol] => ADP [cytosol] + H+ [cytosol] + Hg2+ [extracellular space] + phosphate [cytosol] | several | - | 393130.11.peg.686 or 393130.11.peg.1900 | -
L-histidine reversible transport via proton symport | H+ [extracellular space] + L-histidine [extracellular space] <=> H+ [cytosol] + L-histidine [cytosol] | several | - | - | -
Hypoxanthine Transport | Hypoxanthine [extracellular space] <=> Hypoxanthine [cytosol] | several | - | 393130.11.peg.2309 | -
L-isoleucine reversible transport via proton symport | H+ [extracellular space] + L-isoleucine [extracellular space] <=> H+ [cytosol] + L-isoleucine [cytosol] | several | - | - | -
Indole-3-acetate transport in via proton symport reversible | H+ [extracellular space] + indole-3-acetate [extracellular space] <=> H+ [cytosol] + indole-3-acetate [cytosol] | several | - | - | -
Isobutyrate transport via proton symport | H+ [extracellular space] + Isobutyrate, 2-Methylpropanoate [extracellular space] <=> H+ [cytosol] + Isobutyrate, 2-Methylpropanoate [cytosol] | several | - | - | -
Isocaproate transport via proton symport | H+ [extracellular space] + Isocaproate [extracellular space] <=> H+ [cytosol] + Isocaproate [cytosol] | several | - | - | -
Isovalerate transport via proton symport | H+ [extracellular space] + Isovalerate, 3-Methylbutanoate [extracellular space] <=> H+ [cytosol] + Isovalerate, 3-Methylbutanoate [cytosol] | several | - | - | -
lactose transport via ABC system (import) | ATP [cytosol] + H2O [cytosol] + Lactose [extracellular space] => ADP [cytosol] + H+ [cytosol] + Lactose [cytosol] + phosphate [cytosol] | several | - | - | -
L-leucine reversible transport via proton symport | H+ [extracellular space] + L-leucine [extracellular space] <=> H+ [cytosol] + L-leucine [cytosol] | several | - | - | -
L-lysine reversible transport via proton symport | H+ [extracellular space] + L-lysinium(1+) [extracellular space] <=> H+ [cytosol] + L-lysinium(1+) [cytosol] | several | - | 393130.11.peg.847 | -
L-Lactate Reversible Transport via Proton Symport | H+ [extracellular space] + (S)-lactate [extracellular space] <=> H+ [cytosol] + (S)-lactate [cytosol] | several | - | - | -
maltohexaose transport via ABC system | ATP [cytosol] + H2O [cytosol] + Maltohexaose [extracellular space] => ADP [cytosol] + H+ [cytosol] + Maltohexaose [cytosol] + phosphate [cytosol] | several | - | (393130.11.peg.2178 or 393130.11.peg.270) or (393130.11.peg.271 or 393130.11.peg.2177) or (393130.11.peg.2176 or 393130.11.peg.272) | -
Maltotriose transport via ABC system | ATP [cytosol] + H2O [cytosol] + maltotriose [extracellular space] => ADP [cytosol] + H+ [cytosol] + maltotriose [cytosol] + phosphate [cytosol] | several | 3.6.3 | (393130.11.peg.271 or 393130.11.peg.2177) and (393130.11.peg.2178 or 393130.11.peg.270) and (393130.11.peg.2176 or 393130.11.peg.272) | -
maltose transport via ABC system | ATP [cytosol] + H2O [cytosol] + Maltose [extracellular space] => ADP [cytosol] + H+ [cytosol] + Maltose [cytosol] + phosphate [cytosol] | several | 3.6.3.19 | ((393130.11.peg.271 or 393130.11.peg.2177) and (393130.11.peg.2178 or 393130.11.peg.270) and (393130.11.peg.2176 or 393130.11.peg.272)) or 393130.11.peg.296 or (393130.11.peg.2058 and (393130.11.peg.2057 or 393130.11.peg.909) and (393130.11.peg.2059 or 393130.11.peg.910)) | -
maltose transport via PEP:Pyr PTS | Maltose [extracellular space] + Phosphoenolpyruvate [cytosol] => Maltose 6-phosphate [cytosol] + pyruvate [cytosol] | several | - | 393130.11.peg.1056 | -
D-mannose transport via PEP:Pyr PTS | D-Mannose [extracellular space] + Phosphoenolpyruvate [cytosol] => D-Mannose 6-phosphate [cytosol] + pyruvate [cytosol] | several | - | (393130.11.peg.829 or 393130.11.peg.111 or 393130.11.peg.2050 or 393130.11.peg.25) or ((393130.11.peg.832 or 393130.11.peg.23 or 393130.11.peg.2052 or 393130.11.peg.109 or 393130.11.peg.831) and 393130.11.peg.1056 and (393130.11.peg.110 or 393130.11.peg.24 or 393130.11.peg.2051 or 393130.11.peg.830) and (393130.11.peg.832 or 393130.11.peg.23 or 393130.11.peg.2047 or 393130.11.peg.109)) | -
L-methionyl-L-alanine transport via ABC system | ATP [cytosol] + H2O [cytosol] + L-methionyl-L-alanine [extracellular space] => ADP [cytosol] + H+ [cytosol] + L-methionyl-L-alanine [cytosol] + phosphate [cytosol] | several | - | 393130.11.peg.2247 or (393130.11.peg.161 or 393130.11.peg.2633 or 393130.11.peg.2095 or 393130.11.peg.148 or 393130.11.peg.2250) or 393130.11.peg.2246 or (393130.11.peg.150 or 393130.11.peg.2248 or 393130.11.peg.286) | -
D-methionine transport via ABC system | ATP [cytosol] + H2O [cytosol] + D-Methionine [extracellular space] => ADP [cytosol] + H+ [cytosol] + D-Methionine [cytosol] + phosphate [cytosol] | several | - | (393130.11.peg.303 or 393130.11.peg.2480) and (393130.11.peg.301 or 393130.11.peg.2481) | -
L-methionine S-oxide transport via ABC system | ATP [cytosol] + H2O [cytosol] + L-Methionine Sulfoxide [extracellular space] => ADP [cytosol] + H+ [cytosol] + L-Methionine Sulfoxide [cytosol] + phosphate [cytosol] | several | - | (393130.11.peg.303 or 393130.11.peg.2480) and (393130.11.peg.301 or 393130.11.peg.2481) | -
L-methionine-S-oxide reductase, reversible | L-Methionine Sulfoxide + Reduced thioredoxin <=> H2O + L-methionine + Oxidized thioredoxin | cytosol | - | 393130.11.peg.1907 | -
L-methionine R-oxide transport via ABC system | ATP [cytosol] + H2O [cytosol] + L-methionine-R-sulfoxide [extracellular space] => ADP [cytosol] + H+ [cytosol] + L-methionine-R-sulfoxide [cytosol] + phosphate [cytosol] | several | - | (393130.11.peg.303 or 393130.11.peg.2480) and (393130.11.peg.301 or 393130.11.peg.2481) | -
L-methionine transport via ABC system | ATP [cytosol] + H2O [cytosol] + L-methionine [extracellular space] => ADP [cytosol] + H+ [cytosol] + L-methionine [cytosol] + phosphate [cytosol] | several | - | (393130.11.peg.303 or 393130.11.peg.2480) and (393130.11.peg.301 or 393130.11.peg.2481) | -
mannitol transport via PEP:Pyr PTS | D-Mannitol [extracellular space] + Phosphoenolpyruvate [cytosol] => D-Mannitol 1-phosphate [cytosol] + pyruvate [cytosol] | several | - | 393130.11.peg.2928 and 393130.11.peg.1056 and 393130.11.peg.2930 and 393130.11.peg.2930 | -
manganese transport via ABC system | ATP [cytosol] + H2O [cytosol] + Mn2+ [extracellular space] => ADP [cytosol] + H+ [cytosol] + Mn2+ [cytosol] + phosphate [cytosol] | several | 3.6.3.35 | 393130.11.peg.1896 and 393130.11.peg.1894 and 393130.11.peg.1895 | -
manganese transport in via proton symport | H+ [extracellular space] + Mn2+ [extracellular space] => H+ [cytosol] + Mn2+ [cytosol] | several | - | 393130.11.peg.1469 | -
Nicotinic acid transport by proton symport reversible | H+ [cytosol] + Nicotinate [cytosol] <=> H+ [extracellular space] + Nicotinate [extracellular space] | several | - | - | -
Sodium Proton Antiporter (H:Na Is 1:1) | H+ [extracellular space] + Sodium [cytosol] <=> H+ [cytosol] + Sodium [extracellular space] | several | - | ((393130.11.peg.852 or 393130.11.peg.2413)) or (393130.11.peg.852 or 393130.11.peg.2413) | -
Transport of Ammonium ion | Ammonium [extracellular space] <=> Ammonium [cytosol] | several | - | 393130.11.peg.1563 | -
nitrite transport in via proton symport, reversible | H+ [extracellular space] + Nitrite [extracellular space] <=> H+ [cytosol] + Nitrite [cytosol] | several | - | 393130.11.peg.636 | -
O2 Transport (Diffusion) | O2 [extracellular space] <=> O2 [cytosol] | several | - | - | -
Fatty Acid Transport via Diffusion | octadecanoate (n-C18:0) [extracellular space] <=> octadecanoate (n-C18:0) [cytosol] | several | - | - | -
Lead (Pb+2) ABC transporter | ATP [cytosol] + H2O [cytosol] + Lead [cytosol] => ADP [cytosol] + H+ [cytosol] + Lead [extracellular space] + phosphate [cytosol] | several | - | 393130.11.peg.686 or 393130.11.peg.1900 | -
L-phenylalanine reversible transport via proton symport | H+ [extracellular space] + L-phenylalanine [extracellular space] <=> H+ [cytosol] + L-phenylalanine [cytosol] | several | - | - | -
phosphate transport via ABC system | ATP [cytosol] + H2O [cytosol] + phosphate [extracellular space] => ADP [cytosol] + H+ [cytosol] + 2 phosphate [cytosol] | several | 3.6.3.27 | (393130.11.peg.2558 or 393130.11.peg.2559) and 393130.11.peg.2561 and 393130.11.peg.2560 and 393130.11.peg.2562 | -
Transport of Orthophosphate | H+ [extracellular space] + phosphate [extracellular space] <=> H+ [cytosol] + phosphate [cytosol] | several | - | 393130.11.peg.445 or 393130.11.peg.2304 | -
PIt7ir | 3 Sodium [extracellular space] + phosphate [extracellular space] => 3 Sodium [cytosol] + phosphate [cytosol] | several | - | 393130.11.peg.878 | -
Diphosphate export via proton symport | H+ [cytosol] + Diphosphate [cytosol] => H+ [extracellular space] + Diphosphate [extracellular space] | several | - | 393130.11.peg.445 or 393130.11.peg.2304 | -
L-Proline Reversible Transport via Proton Symport | H+ [extracellular space] + L-proline [extracellular space] <=> H+ [cytosol] + L-proline [cytosol] | several | - | - | -
Putrescine-ABC transport | ATP [cytosol] + H2O [cytosol] + Putrescine [extracellular space] => ADP [cytosol] + H+ [cytosol] + phosphate [cytosol] + Putrescine [cytosol] | several | 3.6.3.31 | 393130.11.peg.856 and 393130.11.peg.858 and 393130.11.peg.857 and 393130.11.peg.859 | -
Ubiquinone-8 uptake via ABC transporter | ATP [cytosol] + H2O [cytosol] + Ubiquinone-8 [extracellular space] => ADP [cytosol] + H+ [cytosol] + phosphate [cytosol] + Ubiquinone-8 [cytosol] | several | - | - | -
riboflavin transport in via proton symport reversible | H+ [extracellular space] + Riboflavin [extracellular space] <=> H+ [cytosol] + Riboflavin [cytosol] | several | - | 393130.11.peg.1994 | -
L-rhamnose transport via proton symport | H+ [extracellular space] + L-Rhamnose [extracellular space] <=> H+ [cytosol] + L-Rhamnose [cytosol] | several | - | - | -
salicin transport via PEP:Pyr PTS | Phosphoenolpyruvate [cytosol] + Salicin [extracellular space] => pyruvate [cytosol] + Salicin 6-phosphate [cytosol] | several | - | (393130.11.peg.2918 or 393130.11.peg.1088 or 393130.11.peg.2906 or 393130.11.peg.2815 or 393130.11.peg.28) and 393130.11.peg.1056 and (393130.11.peg.2918 or 393130.11.peg.1088 or 393130.11.peg.2906 or 393130.11.peg.28) and (393130.11.peg.2918 or 393130.11.peg.1088 or 393130.11.peg.2906 or 393130.11.peg.28) | -
D sorbitol transport via PEPPyr PTS | Phosphoenolpyruvate [cytosol] + D-glucitol [extracellular space] => pyruvate [cytosol] + D-Sorbitol 6-phosphate [cytosol] | several | - | 393130.11.peg.1056 and 393130.11.peg.585 and 393130.11.peg.586 and 393130.11.peg.587 | -
L-serine reversible transport via proton symport | H+ [extracellular space] + L-serine [extracellular space] <=> H+ [cytosol] + L-serine [cytosol] | several | - | 393130.11.peg.835 | -
sulfate transport in via proton symport | H+ [extracellular space] + sulfate [extracellular space] <=> H+ [cytosol] + sulfate [cytosol] | several | - | 393130.11.peg.948 or 393130.11.peg.567 | -
spermidine transport via ABC system | ATP [cytosol] + H2O [cytosol] + Spermidine [extracellular space] => ADP [cytosol] + H+ [cytosol] + phosphate [cytosol] + Spermidine [cytosol] | several | 3.6.3.31 | 393130.11.peg.856 and 393130.11.peg.858 and 393130.11.peg.857 and 393130.11.peg.859 | -
succinate transport via proton symport | H+ [extracellular space] + Succinate [extracellular space] <=> H+ [cytosol] + Succinate [cytosol] | several | - | - | -
sucrose transport via PEP:Pyr PTS | Phosphoenolpyruvate [cytosol] + Sucrose [extracellular space] => pyruvate [cytosol] + Sucrose 6-phosphate [cytosol] | several | - | 393130.11.peg.1056 | -
Thiamine Transport in via Proton Antiport | H+ [cytosol] + Thiamin [extracellular space] <=> H+ [extracellular space] + Thiamin [cytosol] | several | - | 393130.11.peg.491 | -
L-threonine reversible transport via proton symport | H+ [extracellular space] + L-threonine [extracellular space] <=> H+ [cytosol] + L-threonine [cytosol] | several | - | - | -
trehalose transport via PEP:Pyr PTS | Phosphoenolpyruvate [cytosol] + Trehalose [extracellular space] => pyruvate [cytosol] + alpha,alpha-Trehalose 6-phosphate [cytosol] | several | 2.7.1.69 | 393130.11.peg.1300 and 393130.11.peg.1056 and 393130.11.peg.1300 | -
Tetradecanoate (Transport) | tetradecanoate (n-C14:0) [extracellular space] <=> tetradecanoate (n-C14:0) [cytosol] | several | - | - | -
L-tyrosine reversible transport via proton symport | H+ [extracellular space] + L-tyrosine [extracellular space] <=> H+ [cytosol] + L-tyrosine [cytosol] | several | - | - | -
uracil transport in via proton symport | H+ [extracellular space] + uracil [extracellular space] => H+ [cytosol] + uracil [cytosol] | several | - | 393130.11.peg.1886 or 393130.11.peg.491 | -
Urea Transport via Facilitate Diffusion | Urea [extracellular space] <=> Urea [cytosol] | several | - | - | -
L-valine reversible transport via proton symport | H+ [extracellular space] + L-valine [extracellular space] <=> H+ [cytosol] + L-valine [cytosol] | several | - | - | -
xanthine transport in via proton symport | H+ [extracellular space] + Xanthine [extracellular space] => H+ [cytosol] + Xanthine [cytosol] | several | - | 393130.11.peg.1930 | -
Major Facilitator(MFS) TCDB:2.A.1.14.6 | Chloride [extracellular space] <=> Chloride [cytosol] | several | - | - | -
Copper transport via ABC system | ATP [cytosol] + Cu2+ [extracellular space] + H2O [cytosol] => ADP [cytosol] + Cu2+ [cytosol] + H+ [cytosol] + phosphate [cytosol] | several | 3.6.3.4 | 393130.11.peg.686 or 393130.11.peg.1900 | -
Copper export via ATPase | ATP [cytosol] + Cu2+ [cytosol] + H2O [cytosol] => ADP [cytosol] + Cu2+ [extracellular space] + H+ [cytosol] + phosphate [cytosol] | several | 3.6.3, 3.6.3.4 | 393130.11.peg.686 or 393130.11.peg.1900 | -
magnesium transport via ABC system | ATP [cytosol] + H2O [cytosol] + magnesium [extracellular space] => ADP [cytosol] + H+ [cytosol] + magnesium [cytosol] + phosphate [cytosol] | several | 3.6.3.2 | - | -
magnesium transport in/out via permease (no H+) | magnesium [cytosol] <=> magnesium [extracellular space] | several | - | 393130.11.peg.1119 or 393130.11.peg.694 or 393130.11.peg.602 | -

Subsystem: Transport, extracellular